Organism: Mus musculus
Category: Metabolic
Propagated by homology from PW039292

## Description
A triglyceride (TG, triacylglycerol, TAG, or triacylglyceride) is an ester derived from glycerol and three fatty acids. Triglycerides are the main constituents of body fat in humans and other animals, as well as vegetable fat. They are also present in the blood to enable the bidirectional transference of adipose fat and blood glucose from the liver, and are a major component of human skin oils. (Wikipedia) De novo biosynthesis of triglycerides is also known as the phosphatidic acid pathway, and it is mainly associated with the liver and adipose tissue. All membrane-localized enzymes are coloured dark green in the image. First, dihydroxyacetone phosphate (or glycerone phosphate) from glycolysis is used by the cytosolic enzyme glycerol-3-phosphate dehydrogenase [NAD(+)] to synthesize sn-glycerol 3-phosphate. Second, the mitochondrial outer membrane enzyme glycerol-3-phosphate acyltransferase esterifies an acyl-group to the sn-1 position of sn-glycerol 3-phosphate to form 1-acyl-sn-glycerol 3-phosphate (lysophosphatidic acid or LPA). The next three steps are localized to the endoplasmic reticulum membrane. The enzyme 1-acyl-sn-glycerol-3-phosphate acyltransferase converts LPA into phosphatidic acid (1,2-diacyl-sn-glycerol 3-phosphate) by esterifying an acyl-group to the sn-2 position of the glycerol backbone. Next, magnesium-dependent phosphatidate phosphatase catalyzes the conversion of phosphatidic acid into diacylglycerol. Last, the enzyme diacylglycerol O-acyltransferase synthesizes triacylglycerol from diacylglycerol and a fatty acyl-CoA.

## Reactions among these elements
1. Dihydroxyacetone phosphate + NADH => Glycerol 3-phosphate + NAD; enzyme: Glycerol-3-phosphate dehydrogenase [NAD(+)], cytoplasmic (Gpd1)
2. Anteisoheneicosanoyl-CoA + Glycerol 3-phosphate => Coenzyme A + LysoPA(a-21:0/0:0); enzyme: Glycerol-3-phosphate acyltransferase (Gpam)
3. LysoPA(a-21:0/0:0) + Isododecanoyl-CoA => Coenzyme A + PA(a-21:0/i-12:0); enzyme: 1-Acyl-sn-glycerol-3-phosphate acyltransferase (Agpat2)
4. PA(a-21:0/i-12:0) + Water => DG(a-21:0/i-12:0/0:0) + Phosphate; enzyme: Phosphatidate phosphatase (Lpin1)
5. DG(a-21:0/i-12:0/0:0) + Lauroyl-CoA => TG(a-21:0/i-12:0/12:0) + Coenzyme A; enzyme: Diacylglycerol O-acyltransferase

## Proteins
Glycerol-3-phosphate dehydrogenase [NAD(+)], cytoplasmic (Gpd1, P13707)

## Metabolites
Anteisoheneicosanoyl-CoA; Coenzyme A; DG(a-21:0/i-12:0/0:0); Dihydroxyacetone phosphate; Glycerol 3-phosphate; Hydrogen Ion; Isododecanoyl-CoA; Lauroyl-CoA; LysoPA(a-21:0/0:0); NAD; NADH; PA(a-21:0/i-12:0); Phosphate; TG(a-21:0/i-12:0/12:0); Water

Pathway: De Novo Triacylglycerol Biosynthesis TG(a-21:0/i-12:0/12:0) (PW148124)